beta-Alanine metabolism in Enterobacter asburiae (strain LF7a)
Subsystem of Path2Models BMID000000141014, a genome-scale metabolic model of Enterobacter asburiae (strain LF7a). It holds 10 reactions and 10 genes.
The model assigns no subsystems; reactions are grouped by the KEGG pathway of their KEGG reaction, so a group may be only a fragment of its pathway. Arrows are two-way because the pipeline did not curate directions.

- H2O + 4-ammoniobutanal + NAD(+) <-> 2 H(+) + NADH(2-) + 4-aminobutanoate in the intracellular. 4-aminobutanal:NAD+ 1-oxidoreductase (EC 1.2.1.-, 1.2.1.19, 1.2.1.3), encoded by Entas_2304.
- CoA + 3-oxopropanoate + NAD(+) <-> NADH(2-) + CO(2) + acetyl-CoA(4-) in the intracellular. 3-Oxopropanoate:NAD+ oxidoreductase (decarboxylating, CoA-acetylating) (EC 1.2.1.-, 1.2.1.18, 1.2.1.27), encoded by Entas_3223.
- CO(2) + acetyl-CoA(4-) + NADPH <-> CoA + 3-oxopropanoate + NADP(+) in the intracellular. 3-Oxopropanoate:NADP+ oxidoreductase (decarboxylating, CoA-acetylating) (EC 1.2.1.-, 1.2.1.18), encoded by Entas_3223.
- 3-oxopropanoate + L-glutamate <-> beta-alanine zwitterion + 2-oxoglutarate in the intracellular. beta-alanine:2-oxoglutarate aminotransferase (EC 2.6.1.19, 2.6.1.55), encoded by Entas_4154.
- H(+) + diphosphate(3-) + AMP + (R)-pantothenate <-> beta-alanine zwitterion + ATP + (R)-pantoate in the intracellular. (R)-Pantoate:beta-alanine ligase (AMP-forming) (EC 6.3.2.1), encoded by Entas_0734.
- H(+) + L-aspartate(1-) <-> CO(2) + beta-alanine zwitterion in the intracellular. L-aspartate 1-carboxy-lyase (beta-alanine-forming) (EC 4.1.1.11, 4.1.1.15), encoded by Entas_0733.
- 3-oxopropanoate + L-alanine zwitterion <-> beta-alanine zwitterion + pyruvate in the intracellular. L-Alanine:3-oxopropanoate aminotransferase (EC 2.6.1.18), encoded by Entas_4154.
- H(+) + 5'-S-methyl-5'-thioadenosine + spermine(4+) <-> spermidine(3+) + S-adenosylmethioninaminium in the intracellular. S-adenosylmethioninamine:spermidine 3-aminopropyltransferase (EC 2.5.1.16, 2.5.1.22), encoded by Entas_0723.
- H2O + acryloyl-CoA(4-) <-> 3-hydroxypropanoyl-CoA(4-) in the intracellular. 3-Hydroxypropionyl-CoA hydro-lyase (EC 4.2.1.116, 4.2.1.17), encoded by Entas_2031 or Entas_3054 or Entas_4232.
- H2O + propane-1,3-diamine + dioxygen <-> NH4(+) + hydrogen peroxide + 3-ammoniopropanal in the intracellular. primary-amine oxidase (EC 1.4.3.21, 1.4.3.22, 1.4.3.6), encoded by Entas_2024.